23973 (SBRG/Pseudomonas_putida_GEMs): Tyrosine, Tryptophan, and Phenylalanine Metabolism
Organism: an organism or community that the file does not name
19 reactions and 25 genes.
The model file names no subsystems; reactions are grouped by the subsystem or pathway that their identifiers have in BiGG, VMH, KEGG or MetaCyc, so a group may be only a fragment of its pathway.

reaction | equation | compartment | EC | gene rule | PMID
DDPA: 3 deoxy D arabino heptulosonate 7 phosphate synthetase | D-Erythrose 4-phosphate + H2O + Phosphoenolpyruvate => 2-Dehydro-3-deoxy-D-arabino-heptonate 7-phosphate + Phosphate | cytosol | 4.1.2.15 | PP_3080 or PP_2324 or PP_1866 | -
DHQS: 3 dehydroquinate synthase | 2-Dehydro-3-deoxy-D-arabino-heptonate 7-phosphate => 3-Dehydroquinate + Phosphate | cytosol | 4.2.3.4 | PP_5078 | -
DHQTi: 3-dehydroquinate dehydratase, irreversible | 3-Dehydroquinate => 3-Dehydroshikimate + H2O | cytosol | 4.2.1.10 | PP_0560 or PP_2407 or PP_3003 | -
SHK3Dr: shikimate dehydrogenase | 3-Dehydroshikimate + H+ + Nicotinamide adenine dinucleotide phosphate - reduced <=> Nicotinamide adenine dinucleotide phosphate + Shikimate | cytosol | 1.1.1.25 | PP_3002 or PP_0074 or PP_2406 or PP_3768 | -
SHKK: shikimate kinase | ATP + Shikimate => ADP + H+ + Shikimate 5-phosphate | cytosol | 2.7.1.71 | PP_5079 | -
PSCVT: 3 phosphoshikimate 1 carboxyvinyltransferase | Phosphoenolpyruvate + Shikimate 5-phosphate <=> 5-O-(1-Carboxyvinyl)-3-phosphoshikimate + Phosphate | cytosol | 2.5.1.19 | PP_1770 | -
CHORS: chorismate synthase | 5-O-(1-Carboxyvinyl)-3-phosphoshikimate => Chorismate + Phosphate | cytosol | 4.2.3.5 | PP_1830 | -
ANS: anthranilate synthase | Chorismate + L-Glutamine => Anthranilate + L-Glutamate + H+ + Pyruvate | cytosol | 4.1.3.27 | PP_0417 and PP_0420 | -
ANPRT: anthranilate phosphoribosyltransferase | Anthranilate + 5-Phospho-alpha-D-ribose 1-diphosphate => Diphosphate + N-(5-Phospho-D-ribosyl)anthranilate | cytosol | 2.4.2.18 | PP_0421 | -
PRAIi: phosphoribosylanthranilate isomerase irreversible | N-(5-Phospho-D-ribosyl)anthranilate => 1-(2-Carboxyphenylamino)-1-deoxy-D-ribulose 5-phosphate | cytosol | 5.3.1.24 | PP_1995 | -
IGPS: indole 3 glycerol phosphate synthase | 1-(2-Carboxyphenylamino)-1-deoxy-D-ribulose 5-phosphate + H+ => C'-(3-Indolyl)-glycerol 3-phosphate + CO2 + H2O | cytosol | 4.1.1.48 | PP_0422 | -
TRPS1: tryptophan synthase indoleglycerol phosphate | C'-(3-Indolyl)-glycerol 3-phosphate + L-Serine => Glyceraldehyde 3-phosphate + H2O + L-Tryptophan | cytosol | 4.2.1.20 | PP_0082 and PP_0083 | -
TRPS3: tryptophan synthase indoleglycerol phosphate | C'-(3-Indolyl)-glycerol 3-phosphate => Glyceraldehyde 3-phosphate + Indole | cytosol | 4.2.1.20 | PP_0082 and PP_0083 | -
TRPS2: tryptophan synthase indole | Indole + L-Serine => H2O + L-Tryptophan | cytosol | 4.2.1.20 | PP_0082 and PP_0083 | -
PHETA1: phenylalanine transaminase | 2-Oxoglutarate + L-Phenylalanine <=> L-Glutamate + Phenylpyruvate | cytosol | 2.6.1.58 | PP_1972 or PP_3590 | -
TYRTA: tyrosine transaminase | 2-Oxoglutarate + L-Tyrosine <=> 3-(4-Hydroxyphenyl)pyruvate + L-Glutamate | cytosol | 2.6.1.5 | tyrB [a23973_04957] | -
CHORM: chorismate mutase | Chorismate => Prephenate | cytosol | 5.4.99.5 | PP_1769 | -
PPND: prephenate dehydrogenase | Nicotinamide adenine dinucleotide + Prephenate => 3-(4-Hydroxyphenyl)pyruvate + CO2 + Nicotinamide adenine dinucleotide - reduced | cytosol | 1.3.1.12 | PP_1770 | -
PPNDH: prephenate dehydratase | H+ + Prephenate => CO2 + H2O + Phenylpyruvate | cytosol | 4.2.1.51 | PP_1769 | -

Genes: PP_0421, PP_0417, PP_0420, PP_1769, PP_1830, PP_3080, PP_2324, PP_1866, PP_5078, PP_0422, PP_1972, PP_3590, PP_1770, PP_1995, PP_3002, PP_0074, PP_2406, PP_3768, PP_5079, PP_0082, PP_0083, tyrB, PP_0560, PP_2407, PP_3003